Taurine and hypotaurine metabolism in Homo sapiens
Subsystem of reconC (resendislab/Modeling_Heterogeneity_Cancer_Metabolism_MICOM), a genome-scale metabolic model of Homo sapiens. It holds 3 reactions and 4 genes.

reaction | equation | compartment | EC | gene rule | PMID
CYSO: cysteine oxidase | dioxygen + L-cysteine -> 2 H+ + 3-sulfino-L-alanine(1-) | cytoplasm | 1.13.11.20 | CDO1 [HGNC:1795] | 14514920
3SALACBOXL: 3-Sulfino-L-alanine carboxy-lyase | 2 H+ + 3-sulfino-L-alanine(1-) -> CO2 + hypotaurine | cytoplasm | 4.1.1.15 | CSAD [HGNC:18966] or GAD1 [HGNC:4092] or GAD2 [HGNC:4093] | -
HYPTROX: Hypotaurine oxidase | dioxygen + 2 hypotaurine -> 2 taurine | cytoplasm | - | - | 15189131